SRR9205933.asm1 (Gibbons-Lab/2021_microbiome_course_data): Amino Acid Metabolism
Organism: an organism or community that the file does not name
52 reactions and 23 genes.
The model file names no subsystems; reactions are grouped by the subsystem or pathway that their identifiers have in BiGG, VMH, KEGG or MetaCyc, so a group may be only a fragment of its pathway.

- (S)-2-Acetolactate → 2-Oxo-3-hydroxyisovalerate in the cytosol. 2-Acetolactate methylmutase, encoded by k141_69_61.
- (R)-2,3-Dihydroxy-3-methylbutanoate + NADP+ ⇌ 2-Oxo-3-hydroxyisovalerate + H+ + NADPH in the cytosol. (R)-2,3-Dihydroxy-3-methylbutanoate:NADP+ oxidoreductase, encoded by k141_69_61.
- 2 methylbutyraldehyde + H2O + NAD+ ⇌ 2 methyl butanoic acid + 2 H+ + NADH in the cytosol. 2 methylbutanal dehydrogenase acid forming, no gene assigned.
- (S)-2-Acetolactate + Thiamine diphosphate ⇌ Hydroxy ethyl Thiamin diphosphate + Pyruvate in the cytosol. Acetolactate synthase (EC 2.2.1.6), encoded by k141_69_58.
- O-Acetyl-L-serine + Reduced thioredoxin + Thiosulfate → Acetate + L-Cysteine + Sulfite + Oxidized thioredoxin + H+ in the cytosol. O3-Acetyl-L-serine acetate-lyase (adding hydrogen sulfide), encoded by k141_66_57.
- 2-Oxoglutarate + L-Cysteine → L-Glutamate + Mercaptopyruvate in the cytosol. Aspartate transaminase, encoded by k141_30_48.
- Ala L glu L + H2O ⇌ L-Alanine + L-Glutamate in the cytosol. Aminopeptidase, encoded by k141_69_138.
- L-Alanine + H2O + NAD+ → H+ + NADH + Ammonium + Pyruvate in the cytosol. L-alanine dehydrogenase (EC 1.4.1.1), encoded by k141_26_44.
- Ala-Gln + H2O ⇌ L-Alanine + L-Glutamine in the cytosol. Aminopeptidase, encoded by k141_69_138.
- Ala L asp L + H2O ⇌ L-Alanine + L-Aspartate in the cytosol. Aminopeptidase, encoded by k141_69_138.
- H2O + H+ + Met L ala L C8H16N2O3S ⇌ L-Alanine + L-Methionine in the cytosol. Aminopeptidase, encoded by k141_69_138.
- Ala-L-Thr-L + H2O ⇌ L-Alanine + L-Threonine in the cytosol. Aminopeptidase, encoded by k141_69_138.
- L-alanylglycine + H2O ⇌ L-Alanine + Glycine in the cytosol. Aminopeptidase, encoded by k141_69_138.
- Ala-Leu + H2O ⇌ L-Alanine + L-Leucine in the cytosol. Aminopeptidase, encoded by k141_69_138.
- Ala-His + H2O ⇌ L-Alanine + L-Histidine in the cytosol. Aminopeptidase, encoded by k141_69_138.
- Gly-Leu + H2O ⇌ Glycine + L-Leucine + H+ in the cytosol. Gly-Leu aminopeptidase, encoded by k141_69_138.
- Gly asn L + H2O ⇌ L-Asparagine + Glycine in the cytosol. Aminopeptidase, encoded by k141_69_138.
- Gly asp L + H2O ⇌ L-Aspartate + Glycine in the cytosol. Aminopeptidase, encoded by k141_69_138.
- L-Aspartate + ATP + L-Citrulline → AMP + N(omega)-(L-Arginino)succinate + Diphosphate + H+ in the cytosol. Argininosuccinate synthase, reversible, encoded by k141_5_91.
- L-Arogenate + Oxaloacetate ⇌ L-Aspartate + Prephenate + H+ in the cytosol. L-Aspartate 2-oxoglutarate aminotransferase, encoded by k141_31_3.
- Gly-Gln + H2O ⇌ L-Glutamine + Glycine in the cytosol. Aminopeptidase, encoded by k141_69_138.
- 2 ATP + L-Glutamine + H2O + Bicarbonate → 2 ADP + Carbamoyl phosphate + L-Glutamate + 2 H+ + Phosphate in the cytosol. Carbamoyl-phosphate synthase (glutamine-hydrolysing), encoded by k141_45_7 and k141_45_8.
- Gly glu L + H2O ⇌ L-Glutamate + Glycine in the cytosol. Aminopeptidase, encoded by k141_69_138.
- Gly-Met + H2O ⇌ Glycine + L-Methionine in the cytosol. Aminopeptidase, encoded by k141_69_138.
- Gly-Cys + H2O ⇌ L-Cysteine + Glycine + H+ in the cytosol. Gly-Cys aminopeptidase, encoded by k141_69_138.
- Gly-Phe + H2O ⇌ Glycine + L-Phenylalanine + H+ in the cytosol. Gly-Phe aminopeptidase, encoded by k141_69_138.
- Gly-Tyr + H2O ⇌ Glycine + L-Tyrosine + H+ in the cytosol. Gly-Try aminopeptidase, encoded by k141_69_138.
- Gly pro L C7H12N2O3 + H2O → Glycine + H+ + L-Proline in the cytosol. Aminopeptidase, encoded by k141_69_138.
- H2O + Lysine-glutamine-glycine tripeptide → L-Glutamate + Glycine + L-Lysine in the cytosol. Aminopeptidase, encoded by k141_69_138.
- Glycine-glycine-glutamine tripeptide + H2O → L-Glutamine + 2 Glycine in the cytosol. Aminopeptidase, encoded by k141_69_138.
- H2O + Serine-glutamine-glycine tripeptide → L-Glutamate + Glycine + L-Serine in the cytosol. Aminopeptidase, encoded by k141_69_138.
- 4-Phospho-L-aspartate + NADPH + H+ ⇌ L-Aspartate 4-semialdehyde + NADP+ + Phosphate in the cytosol. Aspartate-semialdehyde dehydrogenase, encoded by k141_41_34.
- L-Aspartate 4-semialdehyde + H+ + NADPH + Putrescine → Carboxyspermidine + H2O + NADP+ in the cytosol. Carboxyspermidine dehydrogenase (EC 1.5.1.43), encoded by k141_46_35.
- Carboxyspermidine + H+ → CO2 + Spermidine in the cytosol. Carboxynorspermidine decarboxylase (EC 4.1.1.96), encoded by k141_72_90.
- O-Acetyl-L-serine + L-Homocysteine → Acetate + L-Cystathionine + H+ in the cytosol. Cystathionine gamma-lyase, encoded by k141_13_64.
- D-Erythrose 4-phosphate + H2O + Phosphoenolpyruvate → 2-Dehydro-3-deoxy-D-arabino-heptonate 7-phosphate + Phosphate in the cytosol. 3-deoxy-D-arabino-heptulosonate 7-phosphate synthetase, encoded by k141_74_19.
- Acetyl-CoA + 2-Oxoglutarate + H2O + 2 H+ → CoA + 2 Hydroxybutane 1 2 4 tricarboxylate C7H7O7 in the cytosol. Homocitrate synthase, encoded by k141_59_2 or k141_59_5.
- 3-Carboxy-2-hydroxy-4-methylpentanoate + NAD+ → (2S)-2-isopropyl-3-oxosuccinate + H+ + NADH in the cytosol. 3-isopropylmalate dehydrogenase, encoded by k141_59_6.
- (2S)-2-isopropyl-3-oxosuccinate + H+ → 4-Methyl-2-oxopentanoate + CO2 in the cytosol. (2S)-2-isopropyl-3-oxosuccinate decarboxylation (spontaneous), no gene assigned.
- LL-2,6-Diaminoheptanedioate + 2-Oxoglutarate → L-Glutamate + H2O + H+ + 2,3,4,5-Tetrahydrodipicolinate in the cytosol. LL-diaminopimelate aminotransferase (EC 2.6.1.83), encoded by k141_31_3.
- L-Histidinol + NAD+ → H+ + L-Histidinal + NADH in the cytosol. L-Histidinol NAD oxidoreductase, encoded by k141_60_78.
- H2O + L-Histidinal + NAD+ → 2 H+ + L-Histidine + NADH in the cytosol. L-Histidinal NAD oxidoreductase, encoded by k141_60_78.
- H2O + 1-(5-Phosphoribosyl)-ATP → Diphosphate + 1-(5-Phosphoribosyl)-AMP + H+ in the cytosol. Phosphoribosyl-ATP pyrophosphatase, encoded by k141_42_26.
- 2-Methylbutanoyl-CoA + Phosphate → 2 methylbutanoyl p + CoA in the cytosol. 2 oxobutanoyl coa phosphotransacetylation, encoded by k141_41_61.
- 2 methylbutanoyl p + ADP → 2 methyl butanoic acid + ATP in the cytosol. 2 methylbutanoyl p acyl kinase, encoded by k141_41_62.
- Isovaleryl-CoA + Phosphate → CoA + Isovaleryl phosphate in the cytosol. Isovaleryl coa phosphotransacetylation, encoded by k141_41_61.
- ADP + Isovaleryl phosphate → 3 methylbutanoic acid + ATP in the cytosol. Isovaleryl p acyl kinase, encoded by k141_41_62.
- Isobutyryl-CoA + Phosphate → CoA + Isobutyryl phosphate in the cytosol. Isobutyryl phosphotransacetylase, encoded by k141_41_61.
- ADP + Isobutyryl phosphate → 2 methylpropanoic acid + ATP in the cytosol. Isobutyryl p acyl kinase, encoded by k141_41_62.
- 2 methylpropanoic acid [cytosol] + H+ [cytosol] ⇌ 2 methylpropanoic acid [extracellular space] + H+ [extracellular space]. 2 methylpropanoic acid transport H symport, no gene assigned.
- ATP + Shikimate → ADP + Shikimate 5-phosphate + H+ in the cytosol. Shikimate kinase, encoded by k141_71_102.
- L-Homoserine + O-Phospho-L-serine → O-Phospho-L-homoserine + L-Serine in the cytosol. Phosphoserine:homoserine phosphotransferase, no gene assigned.